AGORA2 Neisseria meningitidis 2842STDY5881431: Pyrimidine synthesis
Organism: Neisseria meningitidis 2842STDY5881431
9 reactions and 17 genes.
Reactions are grouped by the subsystem they have in other AGORA2 strains.

reaction | equation | compartment | EC | gene rule | PMID
CBPS: Carbamoyl-Phosphate Synthase (Glutamine-Hydrolysing) | 2 ATP + L-glutamine + Water + Bicarbonate -> 2 ADP + Carbamoyl phosphate + L-glutamate + 2 proton + hydrogenphosphate | cytoplasm | 6.3.5.5 | A1S89_RS03940 and A1S89_RS03900 | -
ASPCT: aspartate carbamoyltransferase | L-aspartate + Carbamoyl phosphate -> N-Carbamoyl-L-aspartate + proton + hydrogenphosphate | cytoplasm | 2.1.3.2 | A1S89_RS08490 or A1S89_RS08485 | -
DHORTS: Dihydroorotase | (S)-dihydroorotate + Water <-> N-Carbamoyl-L-aspartate + proton | cytoplasm | 3.5.2.3 | A1S89_RS01315 | -
CTPS2: CTP Synthase (Glutamine) | ATP + L-glutamine + Water + UTP -> ADP + CTP + L-glutamate + 2 proton + hydrogenphosphate | cytoplasm | 6.3.4.2 | A1S89_RS09830 | -
DHORD2: dihydoorotic acid dehydrogenase (quinone8) | (S)-dihydroorotate + Ubiquinone-8 -> Orotate + Ubiquinol-8 | cytoplasm | 1.3.5.2 | A1S89_RS02670 | -
OROTPT: Orotidine-5-phosphate pyrophosphate phosphoribosyltransferase | Orotate + 5-Phospho-alpha-D-ribose 1-diphosphate -> Orotidine 5-phosphate + Diphosphate | cytoplasm | 2.4.2.10 | A1S89_RS04040 | -
OMPDC: Orotidine-5-Phosphate Decarboxylase | proton + Orotidine 5-phosphate -> Carbon dioxide + UMP | cytoplasm | 4.1.1.23 | A1S89_RS00600 | -
DHORD5: dihydroorotic acid (menaquinone-8) | (S)-dihydroorotate + Menaquinone 8 -> Menaquinol 8 + Orotate | cytoplasm | 1.3.5.2 | A1S89_RS02670 | -
YUMPS: yUMP synthetase | alpha-D-Ribose 5-phosphate + uracil <-> Water + Pseudouridine 5-phosphate | cytoplasm | 4.2.1.70 | ((A1S89_RS00660 or A1S89_RS09110) and A1S89_RS02270) or (unknown gene and A1S89_RS02195 and (A1S89_RS09210 or A1S89_RS01200) and unknown gene and A1S89_RS01900 and A1S89_RS02505) | -